Dyadobacter_sp_SG02 (AuReMe/HoloInteract): pyruvate fermentation to isobutanol (engineered)
Organism: Dyadobacter sp. SG02
3 reactions and 5 genes.

reaction | equation | compartment | EC | gene rule | PMID
acetolactate synthase small subunit | H+ + 2 pyruvate -> (S)-2-acetolactate + CO2 | cytosol | - | (BMW93_RS29895) or (BMW93_RS29890) or (BMW93_RS22165) | -
ketol-acid reductoisomerase | (S)-2-acetolactate + NADPH + H+ -> (2R)-2,3-dihydroxy-3-methylbutanoate + NADP+ | cytosol | - | BMW93_RS29885 | -
dihydroxy-acid dehydratase | (2R)-2,3-dihydroxy-3-methylbutanoate -> 3-methyl-2-oxobutanoate + H2O | cytosol | - | BMW93_RS29900 | -